EMBL GEMs Mesoflavibacter zeaxanthinifaciens DSM 18436: Glutamate metabolism
Organism: Mesoflavibacter zeaxanthinifaciens DSM 18436
5 reactions and 8 genes.
The model file names no subsystems; reactions are grouped by the subsystem or pathway that their identifiers have in BiGG, VMH, KEGG or MetaCyc, so a group may be only a fragment of its pathway.

- L-Glutamine + H2O => L-Glutamate + Ammonium in the periplasm. Glutaminase (EC 6.3.5.5), encoded by WP_027879493.1.
- ATP + L-Glutamate + Ammonium => ADP + L-Glutamine + H+ + Phosphate in the cytosol. Glutamine synthetase (EC 6.3.1.2), encoded by WP_027880727.1 or WP_027880728.1.
- 2-Oxoglutarate + L-Glutamine + H+ + NADPH => 2 L-Glutamate + NADP+ in the cytosol. Glutamate synthase (NADPH) (EC 1.4.1.13), encoded by WP_027881060.1 and WP_036227652.1.
- L-Glutamate + H2O + NAD+ => 2-Oxoglutarate + H+ + NADH + Ammonium in the cytosol. Glutamate dehydrogenase  NAD (EC 1.4.1.4), encoded by WP_027879637.1 or WP_027880560.1.
- L-Glutamate + H2O + NADP+ <=> 2-Oxoglutarate + H+ + NADPH + Ammonium in the cytosol. Glutamate dehydrogenase (NADP) (EC 1.4.1.4), encoded by WP_027879637.1 or WP_027880329.1 or WP_027880560.1.